AGORA2 Bacteroides caccae ATCC 43185: Aminosugar metabolism
Organism: Bacteroides caccae ATCC 43185
21 reactions and 36 genes.

1. N-acetylgalactosamine kinase (6-phosphate), EC 2.7.1.157
   N-acetyl-D-galactosamine + ATP -> N-Acetyl-D-galactosamine 6-phosphate + ADP + H+  (cytosol)

2. N-acetylgalactosamine-6-phosphate amidohydrolase, EC 3.5.1.25
   N-Acetyl-D-galactosamine 6-phosphate + H2O -> Acetate + D-galactosamine-6-phosphate  (cytosol)

3. Galactosamine-6-phosphate deaminase
   D-galactosamine-6-phosphate + H2O -> Ammonium + D-Tagatose 6-phosphate  (cytosol)

4. N-Acetylneuraminate lyase, EC 4.1.3.3
   N-acetylneuraminate -> N-acetyl-D-mannosamine + Pyruvate  (cytosol)
   Genes: 411901.7.peg.1026

5. N-Acetylglucosamine 2-Epimerase, EC 5.1.3.8
   N-acetyl-D-glucosamine <-> N-acetyl-D-mannosamine  (cytosol)
   Genes: 411901.7.peg.1025

6. N-Acetyl-D-Mannosamine Kinase, EC 2.7.1.60
   N-acetyl-D-mannosamine + ATP -> N-acetyl-D-mannosamine 6-phosphate(2-) + ADP + H+  (cytosol)

7. N-acetylmannosamine 6-phosphate epimerase, EC 5.1.3.9
   N-acetyl-D-mannosamine 6-phosphate(2-) <-> N-acetyl-D-glucosamine 6-phosphate(2-)  (cytosol)

8. N-Acetylglucosamine-6-Phosphate Deacetylase, EC 3.5.1.25
   N-acetyl-D-glucosamine 6-phosphate(2-) + H2O -> Acetate + D-Glucosamine 6-phosphate  (cytosol)
   Genes: 411901.7.peg.771 and 411901.7.peg.772

9. Glucosamine-6-Phosphate Deaminase, EC 3.5.99.6
   D-Glucosamine 6-phosphate + H2O -> D-Fructose 6-phosphate + Ammonium  (cytosol)
   Genes: 411901.7.peg.1643 or 411901.7.peg.2122

10. Glutamine-Fructose-6-Phosphate Transaminase, EC 2.6.1.16
   D-Fructose 6-phosphate + L-glutamine -> D-Glucosamine 6-phosphate + L-glutamate  (cytosol)
   Genes: 411901.7.415.peg

11. UDP-N-acetyl-D-glucosamine 2-epimerase (Hydrolysis), EC 3.2.1.183, 5.1.3.14, 5.1.3.7
   H2O + UDP-N-acetyl-alpha-D-glucosamine(2-) <-> N-acetyl-D-mannosamine + H+ + UDP  (cytosol)
   Genes: 411901.7.peg.2387 or 411901.7.peg.975

12. Hexosaminidase, EC 3.2.1.52
   N,N-diacetylchitobiose + H2O <-> 2 N-acetyl-D-glucosamine  (cytosol)
   Genes: (411901.7.peg.1016 and 411901.7.peg.1017) or 411901.7.peg.1021 or 411901.7.peg.2496 or 411901.7.peg.2633 or 411901.7.peg.2643 or 411901.7.peg.2667 or 411901.7.peg.3165 or 411901.7.peg.325 or 411901.7.peg.3362 or 411901.7.peg.3410 or (411901.7.peg.3423 and 411901.7.peg.3508) or 411901.7.peg.3502

13. N-Acetylglucosamine Kinase, EC 2.7.1.59
   N-acetyl-D-glucosamine + ATP -> N-acetyl-D-glucosamine 6-phosphate(2-) + ADP + H+  (cytosol)

14. CDPglucose 4,6-hydro-lyase, EC 4.2.1.45
   CDPglucose -> CDP-4-dehydro-6-deoxy-D-glucose + H2O  (cytosol)
   Genes: 411901.7.peg.2887 or 411901.7.peg.661

15. CMP Sialic Acid Synthase, EC 2.7.7.43
   N-acetylneuraminate + CTP -> CMP-N-acetyl-beta-neuraminate(2-) + Diphosphate  (cytosol)
   Genes: 411901.7.peg.1020

16. Hexokinase (D-Glucosamine:ATP), EC 2.7.1.1, 2.7.1.8
   ATP + D-Glucosamine -> ADP + D-Glucosamine 6-phosphate + H+  (cytosol)

17. UDP-N-acetylglucosamine 2-epimerase, EC 5.1.3.14
   UDP-N-acetyl-alpha-D-glucosamine(2-) <-> UDP-N-acetyl-D-mannosamine  (cytosol)
   Genes: 411901.7.peg.2387 or 411901.7.peg.975

18. UDP-N-Acetylglucosamine 4-Epimerase, EC 5.1.3.7
   UDP-N-acetyl-alpha-D-glucosamine(2-) <-> UDP-N-acetyl-D-galactosamine(2-)  (cytosol)
   Genes: 411901.7.peg.2903 or 411901.7.peg.665 or 411901.7.peg.826 or 411901.7.peg.842

19. UDP-N-acetylglucosamine acyltransferase, EC 2.3.1.129
   (R)-3-Hydroxytetradecanoyl-[acyl-carrier protein] + UDP-N-acetyl-alpha-D-glucosamine(2-) <-> acyl carrier protein + UDP-3-O-(3-hydroxytetradecanoyl)-N-acetylglucosamine  (cytosol)
   Genes: 411901.7.peg.1420 or 411901.7.peg.1685

20. UDP-N-acetylglucosamine 1-carboxyvinyltransferase (EC 2.5.1.7)
   Phosphoenolpyruvate + UDP-N-acetyl-alpha-D-glucosamine(2-) <-> phosphate + UDP-N-acetyl-3-O-(1-carboxyvinyl)-D-glucosamine  (cytosol)
   Genes: 411901.7.peg.3552

21. UDPgalactopyranose mutase, EC 5.4.99.9
   UDP-D-galactose(2-) -> UDP-D-galacto-1,4-furanose  (cytosol)
   Genes: 411901.7.peg.1452 or 411901.7.peg.1463 or 411901.7.peg.658